Pathway: One carbon pool by folate - Herbaspirillum seropedicae Z67
KEGG pathway hsz00670
Organism: Herbaspirillum seropedicae Z67 (Prokaryotes > Bacteria > Betaproteobacteria > Herbaspirillum)
Projected from a reference pathway through KEGG orthologs, so not all of it need apply to this organism.
Class: Metabolism > Metabolism of cofactors and vitamins

## C1-unit interconversion, prokaryotes (module M00140, partly present)
1. Tetrahydrofolate <=> 5,10-Methylenetetrahydrofolate. 5,10-Methylenetetrahydrofolate + Glycine + H2O <=> Tetrahydrofolate + L-Serine (R00945, EC 2.1.2.1). Catalysed by glycine hydroxymethyltransferase: glyA (ACP92_06135).
2. 5,10-Methylenetetrahydrofolate <=> 5,10-Methenyltetrahydrofolate. 5,10-Methylenetetrahydrofolate + NADP+ <=> 5,10-Methenyltetrahydrofolate + NADPH (R01220, EC 1.5.1.5). Catalysed by methylenetetrahydrofolate dehydrogenase (NADP+) / methenyltetrahydrofolate cyclohydrolase: ACP92_07285.
3. 5,10-Methenyltetrahydrofolate <=> 10-Formyltetrahydrofolate. 5,10-Methenyltetrahydrofolate + H2O <=> 10-Formyltetrahydrofolate + H+ (R01655, EC 3.5.4.9). Catalysed by methylenetetrahydrofolate dehydrogenase (NADP+) / methenyltetrahydrofolate cyclohydrolase: ACP92_07285.
4. 10-Formyltetrahydrofolate <=> Tetrahydrofolate. Reaction R00943. No gene is listed for this step.

## Further reactions
* 5-Methyltetrahydrofolate <=> Tetrahydrofolate. 5-Methyltetrahydrofolate + L-Homocysteine <=> Tetrahydrofolate + L-Methionine (R00946, EC 2.1.1.13). Catalysed by 5-methyltetrahydrofolate--homocysteine methyltransferase: ACP92_21720.
* 5,10-Methylenetetrahydrofolate <=> Dihydrofolate. dUMP + 5,10-Methylenetetrahydrofolate <=> Dihydrofolate + dTMP (R02101, EC 2.1.1.45). Catalysed by thymidylate synthase: thyA (ACP92_17225).
* Dihydrofolate <=> Tetrahydrofolate. Tetrahydrofolate + NAD+ <=> Dihydrofolate + NADH + H+ (R00936, EC 1.5.1.3). Catalysed by dihydrofolate reductase: ACP92_17255.
* Dihydrofolate <=> Tetrahydrofolate. Tetrahydrofolate + NADP+ <=> Dihydrofolate + NADPH + H+ (R00939, EC 1.5.1.3). Catalysed by dihydrofolate reductase: ACP92_17255.
* 5,10-Methylenetetrahydrofolate => 5-Methyltetrahydrofolate. 5-Methyltetrahydrofolate + NAD+ <=> 5,10-Methylenetetrahydrofolate + NADH + H+ (R07168, EC 1.5.1.54). Catalysed by methylenetetrahydrofolate reductase (NADH): ACP92_21405.
* Folinic acid => 5,10-Methenyltetrahydrofolate. ATP + Folinic acid + H+ <=> ADP + Orthophosphate + 5,10-Methenyltetrahydrofolate (R02301, EC 6.3.3.2). Catalysed by 5-formyltetrahydrofolate cyclo-ligase: ACP92_21400.
* 5,10-Methenyltetrahydrofolate => Tetrahydrofolate. 5'-Phosphoribosylglycinamide + 5,10-Methenyltetrahydrofolate + H2O <=> 5'-Phosphoribosyl-N-formylglycinamide + Tetrahydrofolate (R04326, EC 2.1.2.2). Catalysed by phosphoribosylglycinamide formyltransferase 1: ACP92_05905.
* 10-Formyltetrahydrofolate => Tetrahydrofolate. 10-Formyltetrahydrofolate + H2O <=> Formate + Tetrahydrofolate (R00944, EC 3.5.1.10). Catalysed by formyltetrahydrofolate deformylase: purU (ACP92_07960).
* 10-Formyltetrahydrofolate => Tetrahydrofolate. L-Methionyl-tRNA + 10-Formyltetrahydrofolate <=> Tetrahydrofolate + N-Formylmethionyl-tRNA (R03940, EC 2.1.2.9). Catalysed by methionyl-tRNA formyltransferase: ACP92_10415, ACP92_21730.
* 10-Formyltetrahydrofolate <=> Tetrahydrofolate. 10-Formyltetrahydrofolate + 5'-Phosphoribosylglycinamide <=> Tetrahydrofolate + 5'-Phosphoribosyl-N-formylglycinamide (R04325, EC 2.1.2.2). Catalysed by phosphoribosylglycinamide formyltransferase 1: ACP92_05905.
* 10-Formyltetrahydrofolate <=> Tetrahydrofolate. 10-Formyltetrahydrofolate + 1-(5'-Phosphoribosyl)-5-amino-4-imidazolecarboxamide <=> Tetrahydrofolate + 1-(5'-Phosphoribosyl)-5-formamido-4-imidazolecarboxamide (R04560, EC 2.1.2.3). Catalysed by phosphoribosylaminoimidazolecarboxamide formyltransferase / IMP cyclohydrolase: purH (ACP92_02060).
* Folate => Tetrahydrofolate. Tetrahydrofolate + 2 NAD+ <=> Folate + 2 NADH + 2 H+ (R00937, EC 1.5.1.3). Catalysed by dihydrofolate reductase: ACP92_17255.
* Folate => Tetrahydrofolate. Tetrahydrofolate + 2 NADP+ <=> Folate + 2 NADPH + 2 H+ (R00940, EC 1.5.1.3). Catalysed by dihydrofolate reductase: ACP92_17255.
* Folate <=> Dihydrofolate. Dihydrofolate + NAD+ <=> Folate + NADH + H+ (R02235, EC 1.5.1.3). Catalysed by dihydrofolate reductase: ACP92_17255.
* Folate <=> Dihydrofolate. Dihydrofolate + NADP+ <=> Folate + NADPH + H+ (R02236, EC 1.5.1.3). Catalysed by dihydrofolate reductase: ACP92_17255.

## Modules complete in this genome
* Tetrahydrofolate biosynthesis, GTP => THF (M00126)
